Lipopolysaccharide biosynthesis in Pseudohaemophilus parahaemolyticus
Subsystem of 735.10 (emmamglass/ProbioticsAndWomensHealth), a genome-scale metabolic model of Pseudohaemophilus parahaemolyticus. It holds 21 reactions and 24 genes.
The model file names no subsystems; reactions are grouped by the subsystem or pathway that their identifiers have in BiGG, VMH, KEGG or MetaCyc, so a group may be only a fragment of its pathway.
Gene identifiers with a prefix, such as hpaa:E5Q53_08545, appear to be sequence matches in KEGG and can belong to other species.

reaction | equation | compartment | EC | gene rule | PMID
rxn13947_c: sedoheptulose 7-phosphate isomerase | Sedoheptulose7-phosphate <-> D-Glycero-D-manno-heptose7-phosphate | cytosol | 5.3.1.28 | hpaa:E5Q53_08545 or apl:APL_1364 | -
rxn13941_c: D-glycero-D-manno-heptose 7-phosphate kinase | ATP + D-Glycero-D-manno-heptose7-phosphate <-> D-Glycero-D-manno-heptose1-7-bisphosphate + ADP + H+ | cytosol | 2.7.1.167 | hpaa:E5Q53_02920 | -
rxn03919_c: D-Glycero-Beta-D-Manno-Heptose 1,7-Bisphosphate 7-Phosphohydrolase | H2O + D-Glycero-D-manno-heptose1-7-bisphosphate <-> Phosphate + D-Glycero-D-manno-heptose1-phosphate | cytosol | 3.1.3.82 | hpaa:E5Q53_01855 | -
rxn13940_c: D-glycero-D-manno-hepose 1-phosphate adenyltransferase | D-Glycero-D-manno-heptose1-phosphate + ATP -> ADP-D-glycero-D-manno-heptose + PPi | cytosol | 2.7.7.70 | hpaa:E5Q53_02920 | -
rxn03511_c: ADP-D-glycero-D-manno-heptose 6-epimerase | ADP-D-glycero-D-manno-heptose <-> ADP-L-glycero-D-manno-heptose | cytosol | 5.1.3.20 | hpaa:E5Q53_05205 | -
rxn16611_c: D-glycero-alpha-D-manno-heptose 7-phosphate aldose-ketose-isomerase | Sedoheptulose7-phosphate <-> (5R)-5-[(1R)-1-hydroxy-2-(phosphonatooxy)ethyl]-alpha-D-lyxopyranose | cytosol | 5.3.1.28 | hpaa:E5Q53_08545 or apl:APL_1364 | -
rxn32365_c: 2-Dehydro-3-deoxy-D-octonate-8-phosphate | H2O + Phosphoenolpyruvate + D-Arabinose5-phosphate -> Phosphate + 3-Deoxy-D-manno-octulosonate8-phosphate | cytosol | 2.5.1.55, 4.1.2.16 | hpaa:E5Q53_02050 | -
rxn32076_c: 3-Deoxy-Manno-Octulosonate-8-Phosphatase | 3-Deoxy-D-manno-octulosonate8-phosphate + H2O -> KDO + Phosphate | cytosol | 3.1.3.45 | era:ERE_05920 or hpaa:E5Q53_07545 | -
rxn02405_c: CTP:3-deoxy-D-manno-octulosonate cytidylyltransferase | CTP + KDO -> CMP-KDO + PPi + H+ | cytosol | 2.7.7.38 | hpaa:E5Q53_09355 | -
rxn03439_c: Cmp-3-Deoxy-D-Manno-Oct-2-Ulosonate:(Kdo)-Lipid Iva 3-Deoxy-D-Manno-Oct-2-Ulosonate Transferase | CMP-KDO + KDO-lipid IV(A) <-> kdo2-lipid iva + CMP + H+ | cytosol | 2.4.99.13 | hor:Hore_18890 or hpaa:E5Q53_01520 or hhl:Halha_2401 | -
rxn20026_c: LAUROYLACYLTRAN-RXN | kdo2-lipid iva + Dodecanoyl-ACP <-> Lauroyl-KDO2-lipid IV(A) + ACP | cytosol | 2.3.1.-, 2.3.1.241 | hpaa:E5Q53_00130 or hpr:PARA_18870 | -
rxn06848_c: Endotoxin Synthesis (myristoyl transferase) | kdo2-lipid a + ACP <-> Myristoyl-ACP + Lauroyl-KDO2-lipid IV(A) | cytosol | 2.3.1.- | btrh:F543_17070 or hpaa:E5Q53_02200 | -
rxn06723_c: (3R)-3-Hydroxymyristoyl-[Acyl-Carrier Protein]:Udp-3-O-[(3R)-3-Hydroxymyristoyl]-Alpha-D-Glucosamine N-Acetyltransferase | UDP-2,3-bis(3-hydroxytetradecanoyl)glucosamine + ACP <-> UDP-3-O-(beta-hydroxymyristoyl)-D-glucosamine + HMA | cytosol | 2.3.1.191 | hpaa:E5Q53_07925 | -
rxn31098_c: LpxC deacetylase | UDP-3-O-(beta-hydroxymyristoyl)-N-acetylglucosamine + H2O <-> UDP-3-O-(beta-hydroxymyristoyl)-D-glucosamine + Acetate | cytosol | 3.5.1.108 | hpaa:E5Q53_04385 | -
rxn06729_c: (R)-3-Hydroxytetradecanoly-[Acyl-Carrier-Protein]:Udp-N-Acetyl-Glucosamine 3-O-(3-Hydroxytetradecanoyl)Transferase | UDP-N-acetylglucosamine + H+ + HMA <-> UDP-3-O-(beta-hydroxymyristoyl)-N-acetylglucosamine + ACP | cytosol | 2.3.1.129 | hpaa:E5Q53_07935 | -
rxn03182_c: Cmp-3-Deoxy-D-Manno-Oct-2-Ulosonate:Lipid Iva 3-Deoxy-D-Manno-Oct-2-Ulosonate Transferase | CMP-KDO + Lipid IV(A) <-> KDO-lipid IV(A) + CMP + H+ | cytosol | 2.4.99.12 | hor:Hore_18890 or hpaa:E5Q53_01520 or hhl:Halha_2401 | -
rxn21639_c: Atp:(Kdo)-Lipid Iva 3-Deoxy-Alpha-D-Manno-Oct-2-Ulopyranose 4-Phosphotransferase | ATP + KDO-lipid IV(A) <-> 4-O-Phospho-alpha-Kdo-(2->6)-lipid IVA + ADP + H+ | cytosol | 2.7.1.166 | hpaa:E5Q53_00110 | -
rxn20046_c: Udp-2,3-Diacylglucosamine Pyrophosphatase | H2O + UDP-2,3-bis(3-hydroxytetradecanoyl)glucosamine -> 2 H+ + UMP + Lipid X | cytosol | 3.6.1.54 | hpaa:E5Q53_06635 | -
rxn03159_c: Udp-2,3-Bis(3-Hydroxytetradecanoyl)Glucosamine:2,3-Bis-(3-Hydroxytetradecanoyl)-Alpha-D-Glucosaminyl-1-Phosphate 2,3-Bis(3-Hydroxytetradecanoyl)-Glucosaminyltransferase | UDP-2,3-bis(3-hydroxytetradecanoyl)glucosamine + Lipid X <-> Lipid A disaccharide + UDP | cytosol | 2.4.1.182 | hpaa:E5Q53_02805 or bacc:BRDCF_p905 | -
rxn27286_c: Lipid-A 4'-Kinase | Lipid A disaccharide + ATP <-> Lipid IV(A) + ADP + H+ | cytosol | 2.7.1.130 | hpaa:E5Q53_03055 | -
rxn16613_c: D-Glycero-Alpha-D-Manno-Heptose 1,7-Bisphosphate 7-Phosphohydrolase | (5R)-5-[(1R)-1-hydroxy-2-(phosphonatooxy)ethyl]-1-O-phosphonato-alpha-D-lyxopyranose + H2O <-> 1-O-phosphonato-D-glycero-alpha-D-manno-heptopyranose + Phosphate | cytosol | 3.1.3.83 | hpaa:E5Q53_01855 | -